One subsystem of AGORA2 Staphylococcus aureus HI022, a genome-scale metabolic model of Staphylococcus aureus HI022, version 2.01: 11 reactions and 11 genes.

1. acyl-carrier protein synthase, EC 2.7.8.7
   apoprotein + CoA → acyl carrier protein + H+ + adenosine 3,5-bismonophosphate(4-)  (cytosol)
   Genes: SW3_RS14140

2. 3-methyl-2-oxobutanoate hydroxymethyltransferase, EC 2.1.2.11
   3-methyl-2-oxobutanoate + H2O + 5,10-Methylenetetrahydrofolate → 2-Dehydropantoate + 5,6,7,8-Tetrahydrofolate  (cytosol)
   Genes: 1156999.3.2527.peg

3. 2-dehydropantoate 2-reductase, EC 1.1.1.169
   2-Dehydropantoate + H+ + NADPH → NADP+ + (R)-Pantoate  (cytosol)
   Genes: 1156999.3.2372.peg or 1156999.3.2528.peg

4. pantothenate synthase, EC 6.3.2.1
   beta-alanine + ATP + (R)-Pantoate → AMP + H+ + (R)-Pantothenate + Diphosphate  (cytosol)
   Genes: 1156999.3.2526.peg

5. Pantothenate Kinase, EC 2.7.1.33
   ATP + (R)-Pantothenate → D-4-Phosphopantothenate + ADP + H+  (cytosol)
   Genes: 1156999.3.2057_8.peg

6. Phosphopantothenate-Cysteine Ligase, EC 6.3.2.-, 6.3.2.5
   D-4-Phosphopantothenate + ATP + L-cysteine → N-((R)-4-Phosphopantothenoyl)-L-cysteine + AMP + H+ + Diphosphate  (cytosol)
   Genes: SW3_RS09515

7. Phosphopantothenoylcysteine Decarboxylase, EC 4.1.1.36
   N-((R)-4-Phosphopantothenoyl)-L-cysteine + H+ → CO2 + Pantetheine 4-phosphate  (cytosol)
   Genes: 1156999.3.1092.peg or 1156999.3.1766.peg

8. Phosphopantetheine Adenylyltransferase (Ec 2.7.7.3)
   ATP + H+ + Pantetheine 4-phosphate → Dephospho-CoA + Diphosphate  (cytosol)
   Genes: 1156999.3.1004_15.peg

9. Dephospho Coenzyme A Kinase, EC 2.7.1.24
   ATP + Dephospho-CoA → ADP + CoA + H+  (cytosol)
   Genes: 1156999.3.1632_12.peg

10. ATP:Pantothenate 4-Phosphotransferase, EC 2.7.1.33
   ATP + pantetheine ⇌ ADP + H+ + Pantetheine 4-phosphate  (cytosol)
   Genes: 1156999.3.2057_8.peg

11. (R)-4-Phosphopantothenate:L-Cysteine Ligase Ec:6.3.2.5
   D-4-Phosphopantothenate + CTP + L-cysteine → N-((R)-4-Phosphopantothenoyl)-L-cysteine + CMP + H+ + Diphosphate  (cytosol)
   Genes: 1156999.3.1092.peg

Subsystem: CoA synthesis